One subsystem of AGORA2 Staphylococcus aureus subsp aureus IS K, a genome-scale metabolic model of Staphylococcus aureus subsp aureus IS K, version 2.01: 12 reactions and 12 genes.

reaction | equation | compartment | EC | gene rule | PMID
ATP phosphoribosyltransferase | ATP + 5-Phospho-alpha-D-ribose 1-diphosphate => Diphosphate + 1-(5-Phosphoribosyl)-ATP | cytosol | 2.4.2.17 | 904791.3.1149_1.peg or 904791.3.1150_2.peg | -
phosphoribosyl-ATP pyrophosphatase | H2O + 1-(5-Phosphoribosyl)-ATP => H+ + Diphosphate + 1-(5-Phosphoribosyl)-AMP | cytosol | 3.6.1.31 | 904791.3.1143_5_4.peg | -
phosphoribosyl-AMP cyclohydrolase | H2O + 1-(5-Phosphoribosyl)-AMP => 1-(5-Phosphoribosyl)-5-[(5-phosphoribosylamino)methylideneamino]imidazole-4-carboxamide | cytosol | 3.5.4.19 | 904791.3.1143_5_4.peg | -
1-(5-phosphoribosyl)-5-[(5-phosphoribosylamino)methylideneamino)imidazole-4-carboxamide isomerase | 1-(5-Phosphoribosyl)-5-[(5-phosphoribosylamino)methylideneamino]imidazole-4-carboxamide <=> 5-[(5-phospho-1-deoxyribulos-1-ylamino)methylideneamino]-1-(5-phosphoribosyl)imidazole-4-carboxamide | cytosol | 5.3.1.16 | 904791.3.1145_6.peg | -
Imidazole-glycerol-3-phosphate synthase | L-glutamine + 5-[(5-phospho-1-deoxyribulos-1-ylamino)methylideneamino]-1-(5-phosphoribosyl)imidazole-4-carboxamide => 5-Amino-1-(5-Phospho-D-ribosyl)imidazole-4-carboxamide + D-erythro-1-(Imidazol-4-yl)glycerol 3-phosphate + L-glutamate + H+ | cytosol | 2.4.2.- | 904791.3.1146_7.peg | -
imidazoleglycerol-phosphate dehydratase | D-erythro-1-(Imidazol-4-yl)glycerol 3-phosphate => H2O + 3-(Imidazol-4-yl)-2-oxopropyl phosphate | cytosol | 4.2.1.19 | 904791.3.1147_8.peg | -
formimidoylglutamase | N-Formimidoyl-L-glutamate + H2O + H+ => Formamide + L-glutamate | cytosol | 3.5.3.8 | ISK_RS04435 | -
histidinol dehydrogenase | H2O + L-Histidinol + 2 NAD+ => 3 H+ + L-histidine + 2 NADH | cytosol | 1.1.1.23 | 904791.3.1148_15.peg | -
L-histidinol:NAD+ oxidoreductase | L-Histidinol + NAD+ <=> H+ + L-Histidinal + NADH | cytosol | - | ISK_RS05980 | -
L-histidinal:NAD+ oxidoreductase | H2O + L-Histidinal + NAD+ => 2 H+ + L-histidine + NADH | cytosol | - | ISK_RS05980 | -
Imidazole Acetaldeyde Dehydrogenase | H2O + imidazole-4-acetaldehyde + NAD+ => 2 H+ + imidazol-4-ylacetate + NADH | cytosol | 1.2.1.3 | ISK_RS10675 or ISK_RS06095 | -
iad[c] amidohydrolase | H2O + Indole-3-acetamide => indole-3-acetate + Ammonium | cytosol | 3.5.1.4 | ISK_RS10575 | -

Genes: 904791.3.1149_1.peg, 904791.3.1150_2.peg, ISK_RS04435, 904791.3.1148_15.peg, ISK_RS05980, 904791.3.1146_7.peg, 904791.3.1147_8.peg, ISK_RS10675, ISK_RS06095, ISK_RS10575, 904791.3.1143_5_4.peg, 904791.3.1145_6.peg

Subsystem: Histidine metabolism